Thiamine metabolism in Capnocytophaga sputigena
Subsystem of 1019.4 (emmamglass/ProbioticsAndWomensHealth), a genome-scale metabolic model of Capnocytophaga sputigena. It holds 8 reactions and 8 genes.
The model file names no subsystems; reactions are grouped by the subsystem or pathway that their identifiers have in BiGG, VMH, KEGG or MetaCyc, so a group may be only a fragment of its pathway.
The model names genes by KEGG entries, such as capn:CBG49_04880. These are probably homologs, not this organism's own genes.

1. 1-Deoxy-D-Xylulose-5-Phosphate Synthase (rxn27845_c), EC 2.2.1.7
   Glyceraldehyde3-phosphate + Pyruvate + H+ => 1-deoxy-D-xylulose5-phosphate + CO2  (cytosol)
   Genes: capn:CBG49_04880

2. Hydroxyethylthiazole Kinase (rxn31983_c), EC 2.7.1.50
   4-Methyl-5--2-hydroxyethyl-thiazole + ATP <=> 4-Methyl-5--2-phosphoethyl-thiazole + ADP + H+  (cytosol)
   Genes: exm:U719_02840

3. Hydroxymethylpyrimidine Kinase (Phosphorylating) (rxn28046_c), EC 2.7.1.49
   Toxopyrimidine + ATP <=> ADP + H+ + 4-Amino-5-phosphomethyl-2-methylpyrimidine  (cytosol)
   Genes: pdn:HMPREF9137_0302

4. Hydroxymethylpyrimidine Phosphokinase (rxn28109_c), EC 2.7.4.7
   4-Amino-5-phosphomethyl-2-methylpyrimidine + ATP <=> 4-Amino-2-methyl-5-diphosphomethylpyrimidine + ADP  (cytosol)
   Genes: pdn:HMPREF9137_0302

5. glycine oxidase (rxn07295_c), EC 1.4.3.19
   Glycine => Iminoglycine + 2 H+  (cytosol)
   Genes: cspu:CGC55_07100

6. Rxnqt-4191.D (rxn33098_c), EC 3.1.3.-, 3.1.3.100, 3.1.3.2
   Thiamine phosphate + H2O => Thiamin + Phosphate + H+  (cytosol)
   Genes: cspu:CGC55_09045 or cspu:CGC55_12190 or psuu:Psuf_007680

7. Thiamin Diphosphate Phosphohydrolase (rxn31790_c), EC 3.6.1.15
   H2O + TPP <=> Phosphate + H+ + Thiamine phosphate  (cytosol)
   Genes: cspu:CGC55_09045 or psuu:Psuf_007680

8. ATP:thiamin-phosphate phosphotransferase (rxn38718_c), EC 2.7.4.16
   ATP + Thiamine phosphate => ADP + TPP  (cytosol)
   Genes: capn:CBG49_06140

Genes: capn:CBG49_04880, cspu:CGC55_09045, cspu:CGC55_12190, psuu:Psuf_007680, capn:CBG49_06140, exm:U719_02840, pdn:HMPREF9137_0302, cspu:CGC55_07100